pyruvate fermentation to acetate VIII in Stanieria cyanosphaera
Subsystem of Stanieria-Cyanosphaera (paromita98/RECONSTRUCTION-OF-GENOME-SCALE-METABOLIC-MODEL), a genome-scale metabolic model of Stanieria cyanosphaera. It holds 6 reactions and 2 genes.

1. pyruvate:thiamin diphosphate acetaldehydetransferase (decarboxylating) (rxn00011_c0), EC 2.2.1.6, 4.1.3.18
   H+ + Pyruvate + TPP => CO2 + 2-Hydroxyethyl-ThPP  (cytosol)
   Genes: NC_019748_1_4818398_4820080 or NC_019748_1_751709_750123
   KEGG R00014; MetaNetX MNXR102428

2. rxn00544 (rxn00544_c0), EC 4.1.1.1
   TPP + Acetaldehyde <=> 2-Hydroxyethyl-ThPP  (cytosol)
   KEGG R00755; MetaNetX MNXR102421

3. pyruvate carboxy-lyase (acetaldehyde-forming) (rxn00168_c0), EC 4.1.1.1
   H+ + Pyruvate => CO2 + Acetaldehyde  (cytosol)
   KEGG R00224; MetaNetX MNXR103379

4. Acetaldehyde:NADP+ oxidoreductase (rxn00507_c0), EC 1.2.1.5
   H2O + NADP + Acetaldehyde => 2 H+ + NADPH + Acetate  (cytosol)
   KEGG R00711; MetaNetX MNXR95750

5. 6-Oxohexanoate:NADP oxidoreductase (rxn03455_c0), EC 1.2.1.63
   H2O + NADP + 6-Oxohexanoate <=> 2 H+ + NADPH + Adipate  (cytosol)
   KEGG R05099; MetaNetX MNXR109317

6. 4-Methyl-2-oxopentanoate decarboxylase (rxn13209_c0), EC 4.1.1.1
   H+ + 4MOP => CO2 + 3-Methylbutanal  (cytosol)
   MetaNetX MNXR95033

Genes: NC_019748_1_4818398_4820080, NC_019748_1_751709_750123